One subsystem of Lactobacillus rhamnosus strain Lr138 (Tjmoutinho/Lactobacillus), a genome-scale metabolic model of Lacticaseibacillus rhamnosus: 5 reactions and 8 genes.
The model file names no subsystems; reactions are grouped by the subsystem or pathway that their identifiers have in BiGG, VMH, KEGG or MetaCyc, so a group may be only a fragment of its pathway.

reaction | equation | compartment | EC | gene rule | PMID
L-cysteinylglycine dipeptidase | H2O + Cys-Gly <-> Glycine + L-Cysteine | cytosol | 3.4.11.1, 3.4.11.2, 3.4.11.23 | 47715_.SBML_DOT__peg_._2950 or (47715_.SBML_DOT__peg_._2466 or 47715_.SBML_DOT__peg_._897 or 47715_.SBML_DOT__peg_._904) | -
L-Glutamate:L-cysteine gamma-ligase (ADP-forming) | ATP + L-Glutamate + L-Cysteine -> ADP + Phosphate + H+ + gamma-Glutamylcysteine | cytosol | 6.3.2.2 | 47715_.SBML_DOT__peg_._1915 or 47715_.SBML_DOT__peg_._2587 | -
glutathione gamma-glutamylaminopeptidase | L-Glutamate + Cys-Gly -> H2O + GSH | cytosol | 2.3.2.2, 3.4.19.13 | - | -
Glutathione:hydrogen-peroxide oxidoreductase | H2O2 + 2 GSH -> 2 H2O + Oxidized glutathione | cytosol | 1.11.1.9 | 47715_.SBML_DOT__peg_._393 or 47715_.SBML_DOT__peg_._393 | -
Thiosulfate:thiol sulfurtransferase | 2 GSH + H2S2O3 <-> H+ + Sulfite + Oxidized glutathione + H2S | cytosol | 2.8.1.3 | 47715_.SBML_DOT__peg_._2898 | -

Genes: 47715_.SBML_DOT__peg_._1915, 47715_.SBML_DOT__peg_._2587, 47715_.SBML_DOT__peg_._2950, 47715_.SBML_DOT__peg_._2466, 47715_.SBML_DOT__peg_._897, 47715_.SBML_DOT__peg_._904, 47715_.SBML_DOT__peg_._393, 47715_.SBML_DOT__peg_._2898

Subsystem: Glutathione metabolism